Sphingolipid metabolism in Yarrowia lipolytica CLIB122
Subsystem of BOFsensitivity_Yl (jdtibochab/sensitivityAnalysis), a genome-scale metabolic model of Yarrowia lipolytica CLIB122. It holds 87 reactions and 11 genes.

1. IPS phospholipase C (596)
   H2O + Mannose inositol phosphorylceramide ceramide 1 24C yeast specific C5400H10500N100O1600P100 → Ceramide 1 Sphinganinen C240 + mannose-1D-myo-inositol 1-phosphate  (endoplasmic reticulum)
   Genes: YALI0D18458g

2. ceramide-1 hydroxylase (24C) (259)
   H+ + NADPH + Ceramide 1 Sphinganinen C240 + O2 → NADP+ + Ceramide 2 Phytosphingosinen C240 + H2O  (endoplasmic reticulum)
   Genes: YALI0E17347g

3. ceramide-3 synthase (24C) (267)
   H+ + NADPH + O2 + Ceramide 2 Phytosphingosinen C240 → NADP+ + H2O + Ceramide 3 Phytosphingosinen C240OH  (endoplasmic reticulum)
   Genes: YALI0F12749g

4. ceramide-4 synthase (24C) (269)
   H+ + NADPH + O2 + Ceramide 3 Phytosphingosinen C240OH → NADP+ + H2O + Ceramide 4 Phytosphingosinen C240  (endoplasmic reticulum)
   Genes: YALI0F12749g

5. dihydroceramidase (342)
   Ceramide 2 Phytosphingosinen C240 + H2O → Phytosphingosine + Lgnc c  (endoplasmic reticulum)
   Genes: YALI0D20262g

6. dihydroceramidase (340)
   Sphinganine + Lgnc c ⇌ Ceramide 1 Sphinganinen C240 + H2O  (endoplasmic reticulum)
   Genes: YALI0D20262g

7. ceramide-1 hydroxylase (24C) (260)
   H+ + NADPH + Ceramide 1 Sphinganinen C240 + O2 → NADP+ + H2O + Ceramide 2' Phytosphingosinen C240  (endoplasmic reticulum)
   Genes: YALI0F12749g

8. phytoceramidase (919)
   Phytosphingosine + Lgnc c → Ceramide 2 Phytosphingosinen C240 + H2O  (endoplasmic reticulum)
   Genes: YALI0D20262g

9. ceramide-2 synthase (24C) (265)
   Lgnccoa c + Phytosphingosine → H+ + CoA + Ceramide 2 Phytosphingosinen C240  (endoplasmic reticulum)
   Genes: YALI0F06424g

10. ceramide-2 synthase (26C) (266)
   Hexacosanoyl CoA n C260CoA + Phytosphingosine → H+ + CoA + Ceramide 2 Phytosphingosinen C260  (endoplasmic reticulum)
   Genes: YALI0F06424g

11. ceramide-3 synthase (26C) (268)
   H+ + NADPH + O2 + Ceramide 2 Phytosphingosinen C260 → NADP+ + H2O + Ceramide 3 Phytosphingosinen C260OH  (endoplasmic reticulum)
   Genes: YALI0F12749g

12. ceramide-4 synthase (26C) (270)
   H+ + NADPH + O2 + Ceramide 3 Phytosphingosinen C260OH → NADP+ + H2O + Ceramide 4 Phytosphingosinen C260  (endoplasmic reticulum)
   Genes: YALI0F12749g

13. dihydroceramidase (343)
   H2O + Ceramide 2 Phytosphingosinen C260 → Phytosphingosine + cerotic acid  (endoplasmic reticulum)
   Genes: YALI0D20262g

14. dihydroceramidase (341)
   Sphinganine + cerotic acid ⇌ H2O + Ceramide 1 Sphinganinen C260  (endoplasmic reticulum)
   Genes: YALI0D20262g

15. ceramide-1 hydroxylase (26C) (261)
   H+ + NADPH + O2 + Ceramide 1 Sphinganinen C260 → NADP+ + H2O + Ceramide 2 Phytosphingosinen C260  (endoplasmic reticulum)
   Genes: YALI0E17347g

16. ceramide-1 hydroxylase (26C) (262)
   H+ + NADPH + O2 + Ceramide 1 Sphinganinen C260 → NADP+ + H2O + Ceramide 2' Phytosphingosinen C260  (endoplasmic reticulum)
   Genes: YALI0F12749g

17. phytoceramidase (920)
   Phytosphingosine + cerotic acid → H2O + Ceramide 2 Phytosphingosinen C260  (endoplasmic reticulum)
   Genes: YALI0D20262g

18. sphingolipid long chain base kinase (phytosphingosine) (1006)
   Phytosphingosine + ATP → H+ + Phytosphingosine 1 phosphate + ADP  (endoplasmic reticulum)
   Genes: YALI0B11154g

19. Phytosphingosine phosphate lyase (921)
   Phytosphingosine 1 phosphate → 2 Hydroxy hexadecanal + Ethanolamine phosphate  (endoplasmic reticulum)
   Genes: YALI0E28237g

20. sphingoid base-phosphate phosphatase (phytosphingosine 1-phosphate) (1004)
   H2O + Phytosphingosine 1 phosphate → Phytosphingosine + Phosphate  (endoplasmic reticulum)
   Genes: YALI0E21197g

21. IPS phospholipase C (597)
   H2O + Mannose inositol phosphorylceramide ceramide 1 26C yeast specific C5600H10900N100O1600P100 → Ceramide 1 Sphinganinen C260 + mannose-1D-myo-inositol 1-phosphate  (endoplasmic reticulum)
   Genes: YALI0D18458g

22. IPS phospholipase C (598)
   H2O + mannosylinositol phosphorylceramide B' (C24) → Ceramide 2' Phytosphingosinen C240 + mannose-1D-myo-inositol 1-phosphate  (endoplasmic reticulum)
   Genes: YALI0D18458g

23. IPS phospholipase C (599)
   H2O + mannosylinositol phosphorylceramide B' (C26) → Ceramide 2' Phytosphingosinen C260 + mannose-1D-myo-inositol 1-phosphate  (endoplasmic reticulum)
   Genes: YALI0D18458g

24. IPS phospholipase C (600)
   H2O + Mannose inositol phosphorylceramide ceramide 2 24C yeast specific C5400H10500N100O1700P100 → Ceramide 2 Phytosphingosinen C240 + mannose-1D-myo-inositol 1-phosphate  (endoplasmic reticulum)
   Genes: YALI0D18458g

25. IPS phospholipase C (601)
   H2O + Mannose inositol phosphorylceramide ceramide 2 26C yeast specific C5600H10900N100O1700P100 → Ceramide 2 Phytosphingosinen C260 + mannose-1D-myo-inositol 1-phosphate  (endoplasmic reticulum)
   Genes: YALI0D18458g

26. IPS phospholipase C (602)
   H2O + Mannose inositol phosphorylceramide ceramide 3 24C yeast specific C5400H10500N100O1800P100 → Ceramide 3 Phytosphingosinen C240OH + mannose-1D-myo-inositol 1-phosphate  (endoplasmic reticulum)
   Genes: YALI0D18458g

27. IPS phospholipase C (603)
   H2O + Mannose inositol phosphorylceramide ceramide 3 26C C5600H10900N100O1800P100 → Ceramide 3 Phytosphingosinen C260OH + mannose-1D-myo-inositol 1-phosphate  (endoplasmic reticulum)
   Genes: YALI0D18458g

28. IPS phospholipase C (604)
   H2O + mannosylinositol phosphorylceramide D (C24) → Ceramide 4 Phytosphingosinen C240 + mannose-1D-myo-inositol 1-phosphate  (endoplasmic reticulum)
   Genes: YALI0D18458g

29. IPS phospholipase C (605)
   H2O + mannosylinositol phosphorylceramide D (C26) → Ceramide 4 Phytosphingosinen C260 + mannose-1D-myo-inositol 1-phosphate  (endoplasmic reticulum)
   Genes: YALI0D18458g

30. IPS phospholipase C (606)
   H2O + Mannose inositol P 2 ceramide ceramide 1 24C yeast specific C6000H11500N100O2400P200 → Ceramide 1 Sphinganinen C240 + mannose-(1D-myo-inositol 1-phosphate)2  (endoplasmic reticulum)
   Genes: YALI0D18458g

31. IPS phospholipase C (607)
   H2O + Mannose inositol P 2 ceramide ceramide 1 26C yeast specific C6200H11900N100O2400P200 → Ceramide 1 Sphinganinen C260 + mannose-(1D-myo-inositol 1-phosphate)2  (endoplasmic reticulum)
   Genes: YALI0D18458g

32. IPS phospholipase C (608)
   H2O + inositol phosphomannosylinositol phosphoceramide B' (C24) → Ceramide 2' Phytosphingosinen C240 + mannose-(1D-myo-inositol 1-phosphate)2  (endoplasmic reticulum)
   Genes: YALI0D18458g

33. IPS phospholipase C (609)
   H2O + inositol phosphomannosylinositol phosphoceramide B' (C26) → Ceramide 2' Phytosphingosinen C260 + mannose-(1D-myo-inositol 1-phosphate)2  (endoplasmic reticulum)
   Genes: YALI0D18458g

34. IPS phospholipase C (610)
   H2O + Mannose inositol P 2 ceramide ceramide 2 24C yeast specific C6000H11500N100O2500P200 → Ceramide 2 Phytosphingosinen C240 + mannose-(1D-myo-inositol 1-phosphate)2  (endoplasmic reticulum)
   Genes: YALI0D18458g

35. IPS phospholipase C (611)
   H2O + Mannose inositol P 2 ceramide ceramide 2 26C yeast specific C6200H11900N100O2500P200 → Ceramide 2 Phytosphingosinen C260 + mannose-(1D-myo-inositol 1-phosphate)2  (endoplasmic reticulum)
   Genes: YALI0D18458g

36. IPS phospholipase C (612)
   H2O + Mannose inositol P 2 ceramide ceramide 3 24C yeast specific C6000H11500N100O2600P200 → Ceramide 3 Phytosphingosinen C240OH + mannose-(1D-myo-inositol 1-phosphate)2  (endoplasmic reticulum)
   Genes: YALI0D18458g

37. IPS phospholipase C (613)
   H2O + Mannose inositol P 2 ceramide ceramide 3 26C yeast specific C6200H11900N100O2600P200 → Ceramide 3 Phytosphingosinen C260OH + mannose-(1D-myo-inositol 1-phosphate)2  (endoplasmic reticulum)
   Genes: YALI0D18458g

38. IPS phospholipase C (614)
   H2O + inositol phosphomannosylinositol phosphoceramide D (C24) → Ceramide 4 Phytosphingosinen C240 + mannose-(1D-myo-inositol 1-phosphate)2  (endoplasmic reticulum)
   Genes: YALI0D18458g

39. IPS phospholipase C (615)
   H2O + inositol phosphomannosylinositol phosphoceramide D (C26) → Ceramide 4 Phytosphingosinen C260 + mannose-(1D-myo-inositol 1-phosphate)2  (endoplasmic reticulum)
   Genes: YALI0D18458g

40. IPS phospholipase C (616)
   H2O + Inositol phosphorylceramide ceramide 1 24C yeast specific C4800H9500N100O1100P100 → H+ + 1D-myo-Inositol 3-phosphate + Ceramide 1 Sphinganinen C240  (mitochondrion)
   Genes: YALI0D18458g

41. IPS phospholipase C (617)
   H2O + Inositol phosphorylceramide ceramide 1 26C yeast specific C5000H9900N100O1100P100 → H+ + 1D-myo-Inositol 3-phosphate + Ceramide 1 Sphinganinen C260  (mitochondrion)
   Genes: YALI0D18458g

42. IPS phospholipase C (618)
   H2O + inositol-P-ceramide B' (C24) → H+ + 1D-myo-Inositol 3-phosphate + Ceramide 2' Phytosphingosinen C240  (mitochondrion)
   Genes: YALI0D18458g

43. IPS phospholipase C (619)
   H2O + inositol-P-ceramide B' (C26) → H+ + 1D-myo-Inositol 3-phosphate + Ceramide 2' Phytosphingosinen C260  (mitochondrion)
   Genes: YALI0D18458g

44. IPS phospholipase C (620)
   H2O + Inositol phosphorylceramide ceramide 2 24C yeast specific C4800H9500N100O1200P100 → H+ + 1D-myo-Inositol 3-phosphate + Ceramide 2 Phytosphingosinen C240  (mitochondrion)
   Genes: YALI0D18458g

45. IPS phospholipase C (621)
   H2O + Inositol phosphorylceramide ceramide 2 26C yeast specific C5000H9900N100O1200P100 → H+ + 1D-myo-Inositol 3-phosphate + Ceramide 2 Phytosphingosinen C260  (mitochondrion)
   Genes: YALI0D18458g

46. IPS phospholipase C (622)
   H2O + Inositol phosphorylceramide ceramide 3 24C yeast specific C4800H9500N100O1300P100 → H+ + 1D-myo-Inositol 3-phosphate + Ceramide 3 Phytosphingosinen C240OH  (mitochondrion)
   Genes: YALI0D18458g

47. IPS phospholipase C (623)
   H2O + Inositol phosphorylceramide ceramide 3 26C yeast specific C5000H9900N100O1300P100 → H+ + 1D-myo-Inositol 3-phosphate + Ceramide 3 Phytosphingosinen C260OH  (mitochondrion)
   Genes: YALI0D18458g

48. IPS phospholipase C (624)
   H2O + inositol-P-ceramide D (C24) → H+ + 1D-myo-Inositol 3-phosphate + Ceramide 4 Phytosphingosinen C240  (mitochondrion)
   Genes: YALI0D18458g

49. IPS phospholipase C (625)
   H2O + inositol-P-ceramide D (C26) → H+ + 1D-myo-Inositol 3-phosphate + Ceramide 4 Phytosphingosinen C260  (mitochondrion)
   Genes: YALI0D18458g

50. IPS phospholipase C (626)
   H2O + Mannose inositol phosphorylceramide ceramide 1 24C yeast specific C5400H10500N100O1600P100 → H+ + Ceramide 1 Sphinganinen C240 + mannose-1D-myo-inositol 1-phosphate  (mitochondrion)
   Genes: YALI0D18458g

51. IPS phospholipase C (627)
   H2O + Mannose inositol phosphorylceramide ceramide 1 26C yeast specific C5600H10900N100O1600P100 → H+ + Ceramide 1 Sphinganinen C260 + mannose-1D-myo-inositol 1-phosphate  (mitochondrion)
   Genes: YALI0D18458g

52. IPS phospholipase C (628)
   H2O + mannosylinositol phosphorylceramide B' (C24) → H+ + Ceramide 2' Phytosphingosinen C240 + mannose-1D-myo-inositol 1-phosphate  (mitochondrion)
   Genes: YALI0D18458g

53. IPS phospholipase C (629)
   H2O + mannosylinositol phosphorylceramide B' (C26) → H+ + Ceramide 2' Phytosphingosinen C260 + mannose-1D-myo-inositol 1-phosphate  (mitochondrion)
   Genes: YALI0D18458g

54. IPS phospholipase C (630)
   H2O + Mannose inositol phosphorylceramide ceramide 2 24C yeast specific C5400H10500N100O1700P100 → H+ + Ceramide 2 Phytosphingosinen C240 + mannose-1D-myo-inositol 1-phosphate  (mitochondrion)
   Genes: YALI0D18458g

55. IPS phospholipase C (631)
   H2O + Mannose inositol phosphorylceramide ceramide 2 26C yeast specific C5600H10900N100O1700P100 → H+ + Ceramide 2 Phytosphingosinen C260 + mannose-1D-myo-inositol 1-phosphate  (mitochondrion)
   Genes: YALI0D18458g

56. IPS phospholipase C (632)
   H2O + Mannose inositol phosphorylceramide ceramide 3 24C yeast specific C5400H10500N100O1800P100 → H+ + Ceramide 3 Phytosphingosinen C240OH + mannose-1D-myo-inositol 1-phosphate  (mitochondrion)
   Genes: YALI0D18458g

57. IPS phospholipase C (633)
   H2O + Mannose inositol phosphorylceramide ceramide 3 26C C5600H10900N100O1800P100 → H+ + Ceramide 3 Phytosphingosinen C260OH + mannose-1D-myo-inositol 1-phosphate  (mitochondrion)
   Genes: YALI0D18458g

58. IPS phospholipase C (634)
   H2O + mannosylinositol phosphorylceramide D (C24) → H+ + Ceramide 4 Phytosphingosinen C240 + mannose-1D-myo-inositol 1-phosphate  (mitochondrion)
   Genes: YALI0D18458g

59. IPS phospholipase C (635)
   H2O + mannosylinositol phosphorylceramide D (C26) → H+ + Ceramide 4 Phytosphingosinen C260 + mannose-1D-myo-inositol 1-phosphate  (mitochondrion)
   Genes: YALI0D18458g

60. IPS phospholipase C (636)
   H2O + Mannose inositol P 2 ceramide ceramide 1 24C yeast specific C6000H11500N100O2400P200 → H+ + Ceramide 1 Sphinganinen C240 + mannose-(1D-myo-inositol 1-phosphate)2  (mitochondrion)
   Genes: YALI0D18458g

61. IPS phospholipase C (637)
   H2O + Mannose inositol P 2 ceramide ceramide 1 26C yeast specific C6200H11900N100O2400P200 → H+ + Ceramide 1 Sphinganinen C260 + mannose-(1D-myo-inositol 1-phosphate)2  (mitochondrion)
   Genes: YALI0D18458g

62. IPS phospholipase C (638)
   H2O + inositol phosphomannosylinositol phosphoceramide B' (C24) → H+ + Ceramide 2' Phytosphingosinen C240 + mannose-(1D-myo-inositol 1-phosphate)2  (mitochondrion)
   Genes: YALI0D18458g

63. IPS phospholipase C (639)
   H2O + inositol phosphomannosylinositol phosphoceramide B' (C26) → H+ + Ceramide 2' Phytosphingosinen C260 + mannose-(1D-myo-inositol 1-phosphate)2  (mitochondrion)
   Genes: YALI0D18458g

64. IPS phospholipase C (640)
   H2O + Mannose inositol P 2 ceramide ceramide 2 24C yeast specific C6000H11500N100O2500P200 → H+ + Ceramide 2 Phytosphingosinen C240 + mannose-(1D-myo-inositol 1-phosphate)2  (mitochondrion)
   Genes: YALI0D18458g

65. IPS phospholipase C (641)
   H2O + Mannose inositol P 2 ceramide ceramide 2 26C yeast specific C6200H11900N100O2500P200 → H+ + Ceramide 2 Phytosphingosinen C260 + mannose-(1D-myo-inositol 1-phosphate)2  (mitochondrion)
   Genes: YALI0D18458g

66. IPS phospholipase C (642)
   H2O + Mannose inositol P 2 ceramide ceramide 3 24C yeast specific C6000H11500N100O2600P200 → H+ + Ceramide 3 Phytosphingosinen C240OH + mannose-(1D-myo-inositol 1-phosphate)2  (mitochondrion)
   Genes: YALI0D18458g

67. IPS phospholipase C (643)
   H2O + Mannose inositol P 2 ceramide ceramide 3 26C yeast specific C6200H11900N100O2600P200 → H+ + Ceramide 3 Phytosphingosinen C260OH + mannose-(1D-myo-inositol 1-phosphate)2  (mitochondrion)
   Genes: YALI0D18458g

68. IPS phospholipase C (644)
   H2O + inositol phosphomannosylinositol phosphoceramide D (C24) → H+ + Ceramide 4 Phytosphingosinen C240 + mannose-(1D-myo-inositol 1-phosphate)2  (mitochondrion)
   Genes: YALI0D18458g

69. IPS phospholipase C (645)
   H2O + inositol phosphomannosylinositol phosphoceramide D (C26) → H+ + Ceramide 4 Phytosphingosinen C260 + mannose-(1D-myo-inositol 1-phosphate)2  (mitochondrion)
   Genes: YALI0D18458g

70. IPS phospholipase C (646)
   H2O [endoplasmic reticulum] + Inositol phosphorylceramide ceramide 1 24C yeast specific C4800H9500N100O1100P100 [endoplasmic reticulum] → H+ [mitochondrion] + Ceramide 1 Sphinganinen C240 [endoplasmic reticulum] + 1D-myo-Inositol 1-phosphate [endoplasmic reticulum]
   Genes: YALI0D18458g

71. IPS phospholipase C (647)
   H2O [endoplasmic reticulum] + Inositol phosphorylceramide ceramide 1 26C yeast specific C5000H9900N100O1100P100 [endoplasmic reticulum] → H+ [mitochondrion] + Ceramide 1 Sphinganinen C260 [endoplasmic reticulum] + 1D-myo-Inositol 1-phosphate [endoplasmic reticulum]
   Genes: YALI0D18458g

72. IPS phospholipase C (648)
   H2O [endoplasmic reticulum] + inositol-P-ceramide B' (C24) [endoplasmic reticulum] → H+ [mitochondrion] + Ceramide 2' Phytosphingosinen C240 [endoplasmic reticulum] + 1D-myo-Inositol 1-phosphate [endoplasmic reticulum]
   Genes: YALI0D18458g

73. IPS phospholipase C (649)
   H2O [endoplasmic reticulum] + inositol-P-ceramide B' (C26) [endoplasmic reticulum] → H+ [mitochondrion] + Ceramide 2' Phytosphingosinen C260 [endoplasmic reticulum] + 1D-myo-Inositol 1-phosphate [endoplasmic reticulum]
   Genes: YALI0D18458g

74. IPS phospholipase C (650)
   H2O [endoplasmic reticulum] + Inositol phosphorylceramide ceramide 2 24C yeast specific C4800H9500N100O1200P100 [endoplasmic reticulum] → H+ [mitochondrion] + Ceramide 2 Phytosphingosinen C240 [endoplasmic reticulum] + 1D-myo-Inositol 1-phosphate [endoplasmic reticulum]
   Genes: YALI0D18458g

75. IPS phospholipase C (651)
   H2O [endoplasmic reticulum] + Inositol phosphorylceramide ceramide 2 26C yeast specific C5000H9900N100O1200P100 [endoplasmic reticulum] → H+ [mitochondrion] + Ceramide 2 Phytosphingosinen C260 [endoplasmic reticulum] + 1D-myo-Inositol 1-phosphate [endoplasmic reticulum]
   Genes: YALI0D18458g

76. IPS phospholipase C (652)
   H2O [endoplasmic reticulum] + Inositol phosphorylceramide ceramide 3 24C yeast specific C4800H9500N100O1300P100 [endoplasmic reticulum] → H+ [mitochondrion] + Ceramide 3 Phytosphingosinen C240OH [endoplasmic reticulum] + 1D-myo-Inositol 1-phosphate [endoplasmic reticulum]
   Genes: YALI0D18458g

77. IPS phospholipase C (653)
   H2O [endoplasmic reticulum] + Inositol phosphorylceramide ceramide 3 26C yeast specific C5000H9900N100O1300P100 [endoplasmic reticulum] → H+ [mitochondrion] + Ceramide 3 Phytosphingosinen C260OH [endoplasmic reticulum] + 1D-myo-Inositol 1-phosphate [endoplasmic reticulum]
   Genes: YALI0D18458g

78. IPS phospholipase C (654)
   H2O [endoplasmic reticulum] + inositol-P-ceramide D (C24) [endoplasmic reticulum] → H+ [mitochondrion] + Ceramide 4 Phytosphingosinen C240 [endoplasmic reticulum] + 1D-myo-Inositol 1-phosphate [endoplasmic reticulum]
   Genes: YALI0D18458g

79. IPS phospholipase C (655)
   H2O [endoplasmic reticulum] + inositol-P-ceramide D (C26) [endoplasmic reticulum] → H+ [mitochondrion] + Ceramide 4 Phytosphingosinen C260 [endoplasmic reticulum] + 1D-myo-Inositol 1-phosphate [endoplasmic reticulum]
   Genes: YALI0D18458g

80. serine palmitotransferase (993)
   H+ + Palmitoyl-CoA (n-C16:0CoA) + L-Serine → 3 Dehydrosphinganine + CoA + CO2  (endoplasmic reticulum)
   Genes: YALI0C03179g and YALI0F15345g

81. 3-dehydrosphinganine reductase (41)
   3 Dehydrosphinganine + H+ + NADPH → NADP+ + Sphinganine  (endoplasmic reticulum)
   Genes: YALI0B17688g

82. ceramide-1 synthase (24C) (263)
   Sphinganine + Lgnccoa c → H+ + CoA + Ceramide 1 Sphinganinen C240  (endoplasmic reticulum)
   Genes: YALI0F06424g

83. ceramide-1 synthase (26C) (264)
   Sphinganine + Hexacosanoyl CoA n C260CoA → H+ + CoA + Ceramide 1 Sphinganinen C260  (endoplasmic reticulum)
   Genes: YALI0F06424g

84. phytosphingosine synthesis (922)
   H+ + NADPH + Sphinganine + O2 → NADP+ + H2O + Phytosphingosine  (endoplasmic reticulum)
   Genes: YALI0E17347g

85. sphingolipid long chain base kinase (sphinganine) (1007)
   Sphinganine + ATP → H+ + Sphinganine 1 phosphate + ADP  (endoplasmic reticulum)
   Genes: YALI0B11154g

86. sphinganine phosphate lyase (1003)
   Sphinganine 1 phosphate → Ethanolamine phosphate + Hexadecanal  (endoplasmic reticulum)
   Genes: YALI0E28237g

87. sphingoid base-phosphate phosphatase (sphinganine 1-phosphatase) (1005)
   H2O + Sphinganine 1 phosphate → Sphinganine + Phosphate  (endoplasmic reticulum)
   Genes: YALI0E21197g

Genes: YALI0B17688g, YALI0E17347g, YALI0F12749g, YALI0F06424g, YALI0D20262g, YALI0D18458g, YALI0E28237g, YALI0C03179g, YALI0F15345g, YALI0E21197g, YALI0B11154g